Cardiolipin Biosynthesis CL(18:4(6Z,9Z,12Z,15Z)/18:0/22:5(7Z,10Z,13Z,16Z,19Z)/18:0) (SMP0297698)

Organism: Mus musculus
Category: Metabolite Pathway / Metabolic

Description:
Cardiolipin (CL) is an important component of the inner mitochondrial membrane where it constitutes about 20% of the total lipid composition. It is essential for the optimal function of numerous enzymes that are involved in mitochondrial energy metabolism (Wikipedia). Cardiolipin biosynthesis occurs mainly in the mitochondria, but there also exists an alternative synthesis route for CDP-diacylglycerol that takes place in the endoplasmic reticulum. This second route may supplement this pathway. All membrane-localized enzymes are coloured dark green in the image. First, dihydroxyacetone phosphate (or glycerone phosphate) from glycolysis is used by the cytosolic enzyme glycerol-3-phosphate dehydrogenase [NAD(+)] to synthesize sn-glycerol 3-phosphate. Second, the mitochondrial outer membrane enzyme glycerol-3-phosphate acyltransferase esterifies an acyl-group to the sn-1 position of sn-glycerol 3-phosphate to form 1-acyl-sn-glycerol 3-phosphate (lysophosphatidic acid or LPA). Third, the enzyme 1-acyl-sn-glycerol-3-phosphate acyltransferase converts LPA into phosphatidic acid (PA or 1,2-diacyl-sn-glycerol 3-phosphate) by esterifying an acyl-group to the sn-2 position of the glycerol backbone. PA is then transferred to the inner mitochondrial membrane to continue cardiolipin synthesis. Fourth, magnesium-dependent phosphatidate cytidylyltransferase catalyzes the conversion of PA into CDP-diacylglycerol. Fifth, CDP-diacylglycerol--glycerol-3-phosphate 3-phosphatidyltransferase synthesizes phosphatidylglycerophosphate (PGP). Sixth, phosphatidylglycerophosphatase and protein-tyrosine phosphatase dephosphorylates PGP to form phosphatidylglycerol (PG). Last, cardiolipin synthase catalyzes the synthesis of cardiolipin by transferring a phosphatidyl group from a second CDP-diacylglycerol to PG. It requires a divalent metal cation cofactor.

Reactions among these elements:
1. Dihydroxyacetone phosphate + NADH => Glycerol 3-phosphate + NAD; catalysed by Glycerol-3-phosphate dehydrogenase [NAD(+)], cytoplasmic (Gpd1)
2. Stearidonoyl-CoA + Glycerol 3-phosphate => Coenzyme A + LysoPA(18:4(6Z,9Z,12Z,15Z)/0:0); catalysed by Glycerol-3-phosphate acyltransferase (Gpam)

Proteins:
Glycerol-3-phosphate dehydrogenase [NAD(+)], cytoplasmic (Gpd1, P13707); Glycerol-3-phosphate dehydrogenase [NAD(+)], cytoplasmic (Gpd1, Q5DTS5); 1-Acyl-sn-glycerol-3-phosphate acyltransferase epsilon (Agpat5, Q9D1E8); 1-acyl-sn-glycerol-3-phosphate acyltransferase epsilon (Agpat5, Q8CGN6); Phosphatidate cytidylyltransferase 2 (Cds2, Q99L43); Phosphatidate cytidylyltransferase 2 (Cds2, Q6NSU1); CDP-diacylglycerol--glycerol-3-phosphate 3-phosphatidyltransferase, mitochondrial (Pgs1, Q8BHF7); CDP-diacylglycerol--glycerol-3-phosphate 3-phosphatidyltransferase, mitochondrial (Pgs1, Q8R4R7); Phosphatidylglycerophosphatase and protein-tyrosine phosphatase 1 (Ptpmt1, Q66GT5); Phosphatidylglycerophosphatase and protein-tyrosine phosphatase 1 (Ptpmt1, Q9D622); Glycerol-3-phosphate acyltransferase; Cardiolipin synthase

Genes in the diagram:
Gpam, Crls1

Metabolites:
CDP-DG(22:5(7Z,10Z,13Z,16Z,19Z)/18:0); Coenzyme A; Cytidine monophosphate; Cytidine triphosphate; Dihydroxyacetone phosphate; Glycerol 3-phosphate; Hydrogen Ion; LysoPA(18:4(6Z,9Z,12Z,15Z)/0:0); NAD; NADH; PA(18:4(6Z,9Z,12Z,15Z)/18:0); PG(16:0/16:0); Phosphate; Pyrophosphate; Stearidonoyl-CoA; Stearoyl-CoA; Water

References:
PMID 3027100, PMID 3755721, PMID 3015943, PMID 1721057, PMID 16682971, PMID 16141072